One subsystem of Lactobacillus kefiri DSM 20587 = JCM 5818 (Tjmoutinho/Lactobacillus), a genome-scale metabolic model of Lentilactobacillus kefiri DSM 20587 = JCM 5818: 3 reactions and 11 genes.
The model file names no subsystems; reactions are grouped by the subsystem or pathway that their identifiers have in BiGG, VMH, KEGG or MetaCyc, so a group may be only a fragment of its pathway.

1. (S)-3-Hydroxybutanoyl-CoA:NAD+ oxidoreductase, EC 1.1.1.211, 1.1.1.35
   NAD + (S)-3-Hydroxybutyryl-CoA <=> NADH + H+ + Acetoacetyl-CoA  (cytosol)
   Genes: (1423764_._4_._peg_._1186 or 1423764_._4_._peg_._702) or (1423764_._4_._peg_._1186 or 1423764_._4_._peg_._702)

2. Acetyl-CoA:acetyl-CoA C-acetyltransferase, EC 2.3.1.9
   2 Acetyl-CoA <=> CoA + Acetoacetyl-CoA  (cytosol)
   Genes: 1423764_._4_._peg_._3348 or 1423764_._4_._peg_._3348

3. primary_alcohol:NAD+ oxidoreductase, EC 1.1.1.1, 1.1.1.71
   NAD + 1-Alcohol <=> NADH + H+ + RCHO  (cytosol)
   Genes: 1423764_._4_._peg_._1495 or 1423764_._4_._peg_._1496 or 1423764_._4_._peg_._1874 or 1423764_._4_._peg_._1875 or 1423764_._4_._peg_._3176 or 1423764_._4_._peg_._3459 or 1423764_._4_._peg_._847 or 1423764_._4_._peg_._848

Genes: 1423764_._4_._peg_._1186, 1423764_._4_._peg_._702, 1423764_._4_._peg_._3348, 1423764_._4_._peg_._1495, 1423764_._4_._peg_._1496, 1423764_._4_._peg_._1874, 1423764_._4_._peg_._1875, 1423764_._4_._peg_._3176, 1423764_._4_._peg_._3459, 1423764_._4_._peg_._847, 1423764_._4_._peg_._848

Subsystem: Fatty Acid Degradation